Lreu_ca_gp (Lactobacillus_reuteri_MM41A_GEM): Membrane Lipid Metabolism
Organism: Limosilactobacillus reuteri
30 reactions and 15 genes.
The model file names no subsystems; reactions are grouped by the subsystem or pathway that their identifiers have in BiGG, VMH, KEGG or MetaCyc, so a group may be only a fragment of its pathway.

1. Acetyl-CoA C-acyltransferase (decanoyl-CoA) (r) (ACACT5r), EC 2.3.1.9
   3-Oxododecanoyl-CoA + Coenzyme A → Acetyl-CoA + Decanoyl-CoA (n-C10:0CoA)  (cytosol)
   Genes: G_MBLCLPDI_00057

2. Acetyl-CoA C-acetyltransferase (ACACT1r), EC 2.3.1.9
   2 Acetyl-CoA ⇌ Acetoacetyl-CoA + Coenzyme A  (cytosol)
   Genes: G_MBLCLPDI_00057

3. Acetyl-CoA C-acyltransferase (butanoyl-CoA) (r) (ACACT2r), EC 2.3.1.9
   Acetyl-CoA + Butanoyl-CoA ⇌ 3-Oxohexanoyl-CoA + Coenzyme A  (cytosol)
   Genes: G_MBLCLPDI_00057

4. Acetyl-CoA C-acyltransferase (hexanoyl-CoA) (r) (ACACT3r), EC 2.3.1.9
   Acetyl-CoA + Hexanoyl-CoA (n-C6:0CoA) ⇌ 3-Oxooctanoyl-CoA + Coenzyme A  (cytosol)
   Genes: G_MBLCLPDI_00057

5. Acetyl-CoA C-acyltransferase (octanoyl-CoA) (r) (ACACT4r), EC 2.3.1.9
   Acetyl-CoA + Octanoyl-CoA (n-C8:0CoA) ⇌ 3-Oxodecanoyl-CoA + Coenzyme A  (cytosol)
   Genes: G_MBLCLPDI_00057

6. Acetyl-CoA C-acyltransferase (dodecanoyl-CoA) (r) (ACACT6r), EC 2.3.1.9
   Acetyl-CoA + Dodecanoyl-CoA (n-C12:0CoA) ⇌ 3-Oxotetradecanoyl-CoA + Coenzyme A  (cytosol)
   Genes: G_MBLCLPDI_00057

7. Acetyl-CoA C-acyltransferase (tetradecanoyl-CoA) (r) (ACACT7r), EC 2.3.1.9
   Acetyl-CoA + Tetradecanoyl-CoA (n-C14:0CoA) ⇌ 3-Oxohexadecanoyl-CoA + Coenzyme A  (cytosol)
   Genes: G_MBLCLPDI_00057

8. 3-hydroxyacyl-CoA dehydrogenase (3-oxohexadecanoyl-CoA) (HACD7), EC 1.1.1.35
   3-Oxohexadecanoyl-CoA + H+ + Nicotinamide adenine dinucleotide - reduced ⇌ (S)-3-Hydroxyhexadecanoyl-CoA + Nicotinamide adenine dinucleotide  (cytosol)

9. 3-hydroxyacyl-CoA dehydratase (3-hydroxyhexadecanoyl-CoA) (ECOAH7), EC 4.2.1.74
   (S)-3-Hydroxyhexadecanoyl-CoA ⇌ H2O + Trans-Hexadec-2-enoyl-CoA  (cytosol)

10. Acyl-CoA dehydrogenase (hexadecanoyl-CoA) (ACOAD7f), EC 1.3.99.3
   Flavin adenine dinucleotide oxidized + Palmitoyl-CoA (n-C16:0CoA) ⇌ Flavin adenine dinucleotide reduced + Trans-Hexadec-2-enoyl-CoA  (cytosol)

11. 3-cis-2-trans-enoyl-CoA isomerase (CTECOAI7), EC 5.3.3.8
   Hexadecenoyl-CoA (n-C16:1CoA) ⇌ Trans-Hexadec-2-enoyl-CoA  (cytosol)

12. Acetyl-CoA acyltransferase (hexadecanoyl-CoA), (r) (ACACT8r)
   3-Oxooctadecanoyl-CoA + Coenzyme A ⇌ Acetyl-CoA + Palmitoyl-CoA (n-C16:0CoA)  (cytosol)
   Genes: G_MBLCLPDI_00057

13. Acetyl-CoA carboxylase (ACCOAC), EC 6.4.1.2
   Acetyl-CoA + ATP + Bicarbonate → ADP + H+ + Malonyl-CoA + Phosphate  (cytosol)
   Genes: G_MBLCLPDI_01079 or (G_MBLCLPDI_01079 and G_MBLCLPDI_01082) or (G_MBLCLPDI_00822 and G_MBLCLPDI_01078 and G_MBLCLPDI_01080) or (G_MBLCLPDI_01078 and G_MBLCLPDI_01079 and G_MBLCLPDI_01080)

14. Malonyl-CoA-ACP transacylase (MCOATA), EC 2.3.1.86
   Acyl carrier protein + Malonyl-CoA ⇌ Coenzyme A + Malonyl-[acyl-carrier protein]  (cytosol)
   Genes: G_MBLCLPDI_01292 or (G_MBLCLPDI_01085 and G_MBLCLPDI_01292)

15. Fatty acid biosynthesis (n-C12:0) (C120SN)
   Acetoacetyl-ACP + 14 H+ + 4 Malonyl-[acyl-carrier protein] + 10 Nicotinamide adenine dinucleotide phosphate - reduced → 4 Acyl carrier protein + 4 CO2 + Dodecanoyl-ACP (n-C12:0ACP) + 5 H2O + 10 Nicotinamide adenine dinucleotide phosphate  (cytosol)
   Genes: G_MBLCLPDI_00742 and G_MBLCLPDI_01077

16. Acetyl-CoA ACP transacylase (ACOATA), EC 2.3.1.86
   Acyl carrier protein + Acetyl-CoA ⇌ Acetyl-ACP + Coenzyme A  (cytosol)
   Genes: G_MBLCLPDI_01292 or (G_MBLCLPDI_01087 and G_MBLCLPDI_01292)

17. Beta-ketoacyl-ACP synthase (KAS14), EC 2.3.1.86
   Acetyl-ACP + H+ + Malonyl-[acyl-carrier protein] → Acyl carrier protein + Acetoacetyl-ACP + CO2  (cytosol)
   Genes: G_MBLCLPDI_01083

18. Fatty acid biosynthesis (n-C14:0) (C140SN)
   Acetoacetyl-ACP + 17 H+ + 5 Malonyl-[acyl-carrier protein] + 12 Nicotinamide adenine dinucleotide phosphate - reduced → 5 Acyl carrier protein + 5 CO2 + 6 H2O + Myristoyl-ACP (n-C14:0ACP) + 12 Nicotinamide adenine dinucleotide phosphate  (cytosol)
   Genes: G_MBLCLPDI_00742 and G_MBLCLPDI_01077

19. Fatty acid biosynthesis (n-C14:1) (C141SN)
   Acetoacetyl-ACP + 16 H+ + 5 Malonyl-[acyl-carrier protein] + 11 Nicotinamide adenine dinucleotide phosphate - reduced → 5 Acyl carrier protein + 5 CO2 + 6 H2O + 11 Nicotinamide adenine dinucleotide phosphate + Cis-tetradec-7-enoyl-[acyl-carrier protein] (n-C14:1)  (cytosol)
   Genes: G_MBLCLPDI_00742 and G_MBLCLPDI_01077

20. Fatty acid biosynthesis (n-C16:0) (C160SN)
   Acetoacetyl-ACP + 20 H+ + 6 Malonyl-[acyl-carrier protein] + 14 Nicotinamide adenine dinucleotide phosphate - reduced → 6 Acyl carrier protein + 6 CO2 + 7 H2O + 14 Nicotinamide adenine dinucleotide phosphate + Palmitoyl-ACP (n-C16:0ACP)  (cytosol)
   Genes: G_MBLCLPDI_00742 and G_MBLCLPDI_01077

21. Fatty acid biosynthesis (n-C16:1) (C161SN)
   Acetoacetyl-ACP + 19 H+ + 6 Malonyl-[acyl-carrier protein] + 13 Nicotinamide adenine dinucleotide phosphate - reduced → 6 Acyl carrier protein + 6 CO2 + 7 H2O + Cis-hexadec-9-enoyl-[acyl-carrier protein] (n-C16:1) + 13 Nicotinamide adenine dinucleotide phosphate  (cytosol)
   Genes: G_MBLCLPDI_00742 and G_MBLCLPDI_01077

22. Fatty acid biosynthesis (n-C18:1) (C181SN)
   Acetoacetyl-ACP + 22 H+ + 7 Malonyl-[acyl-carrier protein] + 15 Nicotinamide adenine dinucleotide phosphate - reduced → 7 Acyl carrier protein + 7 CO2 + 8 H2O + 15 Nicotinamide adenine dinucleotide phosphate + Cis-octadec-11-enoyl-[acyl-carrier protein] (n-C18:1)  (cytosol)
   Genes: G_MBLCLPDI_00742 and G_MBLCLPDI_01077

23. 3-hydroxy-myristoyl-ACP synthesis (KAS16)
   Dodecanoyl-ACP (n-C12:0ACP) + 2 H+ + Malonyl-[acyl-carrier protein] + Nicotinamide adenine dinucleotide phosphate - reduced → (R)-3-Hydroxytetradecanoyl-[acyl-carrier protein] + Acyl carrier protein + CO2 + Nicotinamide adenine dinucleotide phosphate  (cytosol)
   Genes: G_MBLCLPDI_00175 or G_MBLCLPDI_00742 or G_MBLCLPDI_01084 or G_MBLCLPDI_01601

24. Beta-ketoacyl-ACP synthase (2) (KAS15), EC 2.3.1.180
   Acetyl-CoA + H+ + Malonyl-[acyl-carrier protein] → Acetoacetyl-ACP + CO2 + Coenzyme A  (cytosol)
   Genes: G_MBLCLPDI_01087

25. Acyl-CoA dehydrogenase (octadecanoyl-CoA) (ACOAD8f)
   Flavin adenine dinucleotide oxidized + Stearoyl-CoA (n-C18:0CoA) ⇌ Flavin adenine dinucleotide reduced + Trans-Octadec-2-enoyl-CoA  (cytosol)

26. 3-hydroxyacyl-CoA dehydratase (3-hydroxyoctadecanoyl-CoA) (ECOAH8), EC 4.2.1.134
   (S)-3-Hydroxyoctadecanoyl-CoA ⇌ H2O + Trans-Octadec-2-enoyl-CoA  (cytosol)

27. 3-cis-2-trans-enoyl-CoA isomerase (CTECOAI6), EC 5.3.3.8
   Tetradecenoyl-CoA (n-C14:1CoA) ⇌ Trans-Tetradec-2-enoyl-CoA  (cytosol)

28. 3-hydroxyacyl-CoA dehydratase (3-hydroxytetradecanoyl-CoA) (ECOAH6), EC 4.2.1.74
   (S)-3-Hydroxytetradecanoyl-CoA ⇌ H2O + Trans-Tetradec-2-enoyl-CoA  (cytosol)

29. 3-hydroxyacyl-CoA dehydrogenase (3-oxotetradecanoyl-CoA) (HACD6i), EC 1.1.1.35
   (S)-3-Hydroxytetradecanoyl-CoA + Nicotinamide adenine dinucleotide → 3-Oxotetradecanoyl-CoA + H+ + Nicotinamide adenine dinucleotide - reduced  (cytosol)

30. 3-hydroxyacyl-CoA dehydrogenase (3-oxooctadecanoyl-CoA), peroxisomal (HACD8), EC 1.1.1.35
   3-Oxooctadecanoyl-CoA + H+ + Nicotinamide adenine dinucleotide - reduced ⇌ (S)-3-Hydroxyoctadecanoyl-CoA + Nicotinamide adenine dinucleotide  (cytosol)

Genes: G_MBLCLPDI_00057, G_MBLCLPDI_01079, G_MBLCLPDI_01082, G_MBLCLPDI_00822, G_MBLCLPDI_01078, G_MBLCLPDI_01080, G_MBLCLPDI_01292, G_MBLCLPDI_01087, G_MBLCLPDI_00742, G_MBLCLPDI_01077, G_MBLCLPDI_01083, G_MBLCLPDI_00175, G_MBLCLPDI_01084, G_MBLCLPDI_01601, G_MBLCLPDI_01085